Group 3 secretory phospholipase A2 (gene PLA2G3, UniProt Q9NZ20, HMDBP00532, locus 22q12.2); also called GIII sPLA2, Group III secretory phospholipase A2, Phosphatidylcholine 2-acylhydrolase 3, sPLA2-III (part 9 of 11)

Organism: Homo sapiens

Associated metabolites
PC(22:4(7Z,10Z,13Z,16Z)/20:4(5Z,8Z,11Z,14Z)-OH(19S)); PC(22:4(7Z,10Z,13Z,16Z)/20:4(5Z,8Z,11Z,14Z)-OH(20)); PC(22:4(7Z,10Z,13Z,16Z)/20:4(6E,8Z,11Z,13E)-2OH(5S,15S)); PC(22:4(7Z,10Z,13Z,16Z)/20:4(6E,8Z,11Z,14Z)+=O(5)); PC(22:4(7Z,10Z,13Z,16Z)/20:4(6E,8Z,11Z,14Z)-OH(5S)); PC(22:4(7Z,10Z,13Z,16Z)/20:4(6Z,8E,10E,14Z)-2OH(5S,12R)); PC(22:4(7Z,10Z,13Z,16Z)/20:4(7E,9E,11Z,13E)-3OH(5S,6R,15S)); PC(22:4(7Z,10Z,13Z,16Z)/20:4(8Z,11Z,14Z,17Z)-2OH(5S,6R)); PC(22:4(7Z,10Z,13Z,16Z)/20:5(5Z,8Z,10E,14Z,17Z)-OH(12)); PC(22:4(7Z,10Z,13Z,16Z)/20:5(5Z,8Z,11Z,14Z,16E)-OH(18)); PC(22:4(7Z,10Z,13Z,16Z)/20:5(5Z,8Z,11Z,14Z,16E)-OH(18R)); PC(22:4(7Z,10Z,13Z,16Z)/20:5(6E,8Z,11Z,14Z,17Z)-OH(5)); PC(22:4(7Z,10Z,13Z,16Z)/20:5(7Z,9Z,11E,13E,17Z)-3OH(5,6,15)); PC(22:4(7Z,10Z,13Z,16Z)/22:5(4Z,7Z,10Z,13Z,19Z)-O(16,17)); PC(22:4(7Z,10Z,13Z,16Z)/22:6(4Z,7Z,10Z,12E,16Z,19Z)-OH(14)); PC(22:4(7Z,10Z,13Z,16Z)/22:6(4Z,7Z,10Z,13E,15E,19Z)-OH(17)); PC(22:4(7Z,10Z,13Z,16Z)/22:6(4Z,7Z,11E,13Z,15E,19Z)-2OH(10S,17)); PC(22:4(7Z,10Z,13Z,16Z)/22:6(4Z,8Z,10Z,13Z,16Z,19Z)-OH(7)); PC(22:4(7Z,10Z,13Z,16Z)/22:6(5Z,7Z,10Z,13Z,16Z,19Z)-OH(4)); PC(22:4(7Z,10Z,13Z,16Z)/22:6(5Z,8E,10Z,13Z,15E,19Z)-2OH(7S, 17S)); PC(22:4(7Z,10Z,13Z,16Z)/5-iso PGF2VI); PC(22:4(7Z,10Z,13Z,16Z)/6 keto-PGF1alpha); PC(22:4(7Z,10Z,13Z,16Z)/LTE4); PC(22:4(7Z,10Z,13Z,16Z)/PGD1); PC(22:4(7Z,10Z,13Z,16Z)/PGD2); PC(22:4(7Z,10Z,13Z,16Z)/PGE1); PC(22:4(7Z,10Z,13Z,16Z)/PGE2); PC(22:4(7Z,10Z,13Z,16Z)/PGF1alpha); PC(22:4(7Z,10Z,13Z,16Z)/PGF2alpha); PC(22:4(7Z,10Z,13Z,16Z)/PGJ2); PC(22:4(7Z,10Z,13Z,16Z)/TXB2); PC(22:5(4Z,7Z,10Z,13Z,16Z)/18:1(12Z)-2OH(9,10)); PC(22:5(4Z,7Z,10Z,13Z,16Z)/18:1(12Z)-O(9S,10R)); PC(22:5(4Z,7Z,10Z,13Z,16Z)/18:1(9Z)-O(12,13)); PC(22:5(4Z,7Z,10Z,13Z,16Z)/18:2(10E,12Z)+=O(9)); PC(22:5(4Z,7Z,10Z,13Z,16Z)/18:2(9Z,11E)+=O(13)); PC(22:5(4Z,7Z,10Z,13Z,16Z)/18:3(10,12,15)-OH(9)); PC(22:5(4Z,7Z,10Z,13Z,16Z)/18:3(9,11,15)-OH(13)); PC(22:5(4Z,7Z,10Z,13Z,16Z)/20:3(5Z,11Z,14Z)-O(8,9)); PC(22:5(4Z,7Z,10Z,13Z,16Z)/20:3(5Z,8Z,11Z)-O(14R,15S)); PC(22:5(4Z,7Z,10Z,13Z,16Z)/20:3(5Z,8Z,14Z)-O(11S,12R)); PC(22:5(4Z,7Z,10Z,13Z,16Z)/20:3(6,8,11)-OH(5)); PC(22:5(4Z,7Z,10Z,13Z,16Z)/20:3(8Z,11Z,14Z)-2OH(5,6)); PC(22:5(4Z,7Z,10Z,13Z,16Z)/20:3(8Z,11Z,14Z)-O(5,6)); PC(22:5(4Z,7Z,10Z,13Z,16Z)/20:4(5E,8Z,12Z,14Z)-OH(11R)); PC(22:5(4Z,7Z,10Z,13Z,16Z)/20:4(5Z,7E,11Z,14Z)-OH(9)); PC(22:5(4Z,7Z,10Z,13Z,16Z)/20:4(5Z,8Z,10E,14Z)-OH(12S)); PC(22:5(4Z,7Z,10Z,13Z,16Z)/20:4(5Z,8Z,11Z,13E)+=O(15)); PC(22:5(4Z,7Z,10Z,13Z,16Z)/20:4(5Z,8Z,11Z,13E)-OH(15S)); PC(22:5(4Z,7Z,10Z,13Z,16Z)/20:4(5Z,8Z,11Z,14Z)-OH(16R)); PC(22:5(4Z,7Z,10Z,13Z,16Z)/20:4(5Z,8Z,11Z,14Z)-OH(17)); PC(22:5(4Z,7Z,10Z,13Z,16Z)/20:4(5Z,8Z,11Z,14Z)-OH(18R)); PC(22:5(4Z,7Z,10Z,13Z,16Z)/20:4(5Z,8Z,11Z,14Z)-OH(19S)); PC(22:5(4Z,7Z,10Z,13Z,16Z)/20:4(5Z,8Z,11Z,14Z)-OH(20)); PC(22:5(4Z,7Z,10Z,13Z,16Z)/20:4(6E,8Z,11Z,13E)-2OH(5S,15S)); PC(22:5(4Z,7Z,10Z,13Z,16Z)/20:4(6E,8Z,11Z,14Z)+=O(5)); PC(22:5(4Z,7Z,10Z,13Z,16Z)/20:4(6E,8Z,11Z,14Z)-OH(5S)); PC(22:5(4Z,7Z,10Z,13Z,16Z)/20:4(6Z,8E,10E,14Z)-2OH(5S,12R)); PC(22:5(4Z,7Z,10Z,13Z,16Z)/20:4(7E,9E,11Z,13E)-3OH(5S,6R,15S)); PC(22:5(4Z,7Z,10Z,13Z,16Z)/20:4(8Z,11Z,14Z,17Z)-2OH(5S,6R)); PC(22:5(4Z,7Z,10Z,13Z,16Z)/20:5(5Z,8Z,10E,14Z,17Z)-OH(12)); PC(22:5(4Z,7Z,10Z,13Z,16Z)/20:5(5Z,8Z,11Z,14Z,16E)-OH(18)); PC(22:5(4Z,7Z,10Z,13Z,16Z)/20:5(5Z,8Z,11Z,14Z,16E)-OH(18R)); PC(22:5(4Z,7Z,10Z,13Z,16Z)/20:5(6E,8Z,11Z,14Z,17Z)-OH(5)); PC(22:5(4Z,7Z,10Z,13Z,16Z)/20:5(7Z,9Z,11E,13E,17Z)-3OH(5,6,15)); PC(22:5(4Z,7Z,10Z,13Z,16Z)/22:5(4Z,7Z,10Z,13Z,19Z)-O(16,17)); PC(22:5(4Z,7Z,10Z,13Z,16Z)/22:6(4Z,7Z,10Z,12E,16Z,19Z)-OH(14)); PC(22:5(4Z,7Z,10Z,13Z,16Z)/22:6(4Z,7Z,10Z,13E,15E,19Z)-OH(17)); PC(22:5(4Z,7Z,10Z,13Z,16Z)/22:6(4Z,7Z,11E,13Z,15E,19Z)-2OH(10S,17)); PC(22:5(4Z,7Z,10Z,13Z,16Z)/22:6(4Z,8Z,10Z,13Z,16Z,19Z)-OH(7)); PC(22:5(4Z,7Z,10Z,13Z,16Z)/22:6(5Z,7Z,10Z,13Z,16Z,19Z)-OH(4)); PC(22:5(4Z,7Z,10Z,13Z,16Z)/22:6(5Z,8E,10Z,13Z,15E,19Z)-2OH(7S, 17S)); PC(22:5(4Z,7Z,10Z,13Z,16Z)/5-iso PGF2VI); PC(22:5(4Z,7Z,10Z,13Z,16Z)/6 keto-PGF1alpha); PC(22:5(4Z,7Z,10Z,13Z,16Z)/LTE4); PC(22:5(4Z,7Z,10Z,13Z,16Z)/PGD1); PC(22:5(4Z,7Z,10Z,13Z,16Z)/PGD2); PC(22:5(4Z,7Z,10Z,13Z,16Z)/PGE1); PC(22:5(4Z,7Z,10Z,13Z,16Z)/PGE2); PC(22:5(4Z,7Z,10Z,13Z,16Z)/PGF1alpha); PC(22:5(4Z,7Z,10Z,13Z,16Z)/PGF2alpha); PC(22:5(4Z,7Z,10Z,13Z,16Z)/PGJ2); PC(22:5(4Z,7Z,10Z,13Z,16Z)/TXB2); PC(22:5(4Z,7Z,10Z,13Z,19Z)-O(16,17)/14:0); PC(22:5(4Z,7Z,10Z,13Z,19Z)-O(16,17)/14:1(9Z)); PC(22:5(4Z,7Z,10Z,13Z,19Z)-O(16,17)/15:0); PC(22:5(4Z,7Z,10Z,13Z,19Z)-O(16,17)/16:0); PC(22:5(4Z,7Z,10Z,13Z,19Z)-O(16,17)/16:1(9Z)); PC(22:5(4Z,7Z,10Z,13Z,19Z)-O(16,17)/17:0); PC(22:5(4Z,7Z,10Z,13Z,19Z)-O(16,17)/18:0); PC(22:5(4Z,7Z,10Z,13Z,19Z)-O(16,17)/18:1(11Z)); PC(22:5(4Z,7Z,10Z,13Z,19Z)-O(16,17)/18:1(9Z)); PC(22:5(4Z,7Z,10Z,13Z,19Z)-O(16,17)/18:2(9Z,12Z)); PC(22:5(4Z,7Z,10Z,13Z,19Z)-O(16,17)/18:3(6Z,9Z,12Z)); PC(22:5(4Z,7Z,10Z,13Z,19Z)-O(16,17)/18:3(9Z,12Z,15Z)); PC(22:5(4Z,7Z,10Z,13Z,19Z)-O(16,17)/18:4(6Z,9Z,12Z,15Z)); PC(22:5(4Z,7Z,10Z,13Z,19Z)-O(16,17)/20:0); PC(22:5(4Z,7Z,10Z,13Z,19Z)-O(16,17)/20:1(11Z)); PC(22:5(4Z,7Z,10Z,13Z,19Z)-O(16,17)/20:2(11Z,14Z)); PC(22:5(4Z,7Z,10Z,13Z,19Z)-O(16,17)/20:3(5Z,8Z,11Z)); PC(22:5(4Z,7Z,10Z,13Z,19Z)-O(16,17)/20:3(8Z,11Z,14Z)); PC(22:5(4Z,7Z,10Z,13Z,19Z)-O(16,17)/20:4(5Z,8Z,11Z,14Z)); PC(22:5(4Z,7Z,10Z,13Z,19Z)-O(16,17)/20:4(8Z,11Z,14Z,17Z)); PC(22:5(4Z,7Z,10Z,13Z,19Z)-O(16,17)/20:5(5Z,8Z,11Z,14Z,17Z)); PC(22:5(4Z,7Z,10Z,13Z,19Z)-O(16,17)/22:0); PC(22:5(4Z,7Z,10Z,13Z,19Z)-O(16,17)/22:1(13Z)); PC(22:5(4Z,7Z,10Z,13Z,19Z)-O(16,17)/22:2(13Z,16Z)); PC(22:5(4Z,7Z,10Z,13Z,19Z)-O(16,17)/22:3(10Z,13Z,16Z)); PC(22:5(4Z,7Z,10Z,13Z,19Z)-O(16,17)/22:4(7Z,10Z,13Z,16Z)); PC(22:5(4Z,7Z,10Z,13Z,19Z)-O(16,17)/22:5(4Z,7Z,10Z,13Z,16Z)); PC(22:5(4Z,7Z,10Z,13Z,19Z)-O(16,17)/22:5(7Z,10Z,13Z,16Z,19Z)); PC(22:5(4Z,7Z,10Z,13Z,19Z)-O(16,17)/22:6(4Z,7Z,10Z,13Z,16Z,19Z)); PC(22:5(4Z,7Z,10Z,13Z,19Z)-O(16,17)/24:0); PC(22:5(4Z,7Z,10Z,13Z,19Z)-O(16,17)/24:1(15Z)); PC(22:5(4Z,7Z,10Z,13Z,19Z)-O(16,17)/2:0); PC(22:5(4Z,7Z,10Z,13Z,19Z)-O(16,17)/DiMe(11,3)); PC(22:5(4Z,7Z,10Z,13Z,19Z)-O(16,17)/DiMe(11,5)); PC(22:5(4Z,7Z,10Z,13Z,19Z)-O(16,17)/DiMe(13,5)); PC(22:5(4Z,7Z,10Z,13Z,19Z)-O(16,17)/DiMe(9,3)); PC(22:5(4Z,7Z,10Z,13Z,19Z)-O(16,17)/DiMe(9,5)); PC(22:5(4Z,7Z,10Z,13Z,19Z)-O(16,17)/P-16:0); PC(22:5(4Z,7Z,10Z,13Z,19Z)-O(16,17)/P-18:0); PC(22:5(4Z,7Z,10Z,13Z,19Z)-O(16,17)/P-18:1(11Z)); PC(22:5(4Z,7Z,10Z,13Z,19Z)-O(16,17)/P-18:1(9Z)); PC(22:5(7Z,10Z,13Z,16Z,19Z)/18:1(12Z)-2OH(9,10)); PC(22:5(7Z,10Z,13Z,16Z,19Z)/18:1(12Z)-O(9S,10R)); PC(22:5(7Z,10Z,13Z,16Z,19Z)/18:1(9Z)-O(12,13)); PC(22:5(7Z,10Z,13Z,16Z,19Z)/18:2(10E,12Z)+=O(9)); PC(22:5(7Z,10Z,13Z,16Z,19Z)/18:2(9Z,11E)+=O(13)); PC(22:5(7Z,10Z,13Z,16Z,19Z)/18:3(10,12,15)-OH(9)); PC(22:5(7Z,10Z,13Z,16Z,19Z)/18:3(9,11,15)-OH(13)); PC(22:5(7Z,10Z,13Z,16Z,19Z)/20:3(5Z,11Z,14Z)-O(8,9)); PC(22:5(7Z,10Z,13Z,16Z,19Z)/20:3(5Z,8Z,11Z)-O(14R,15S)); PC(22:5(7Z,10Z,13Z,16Z,19Z)/20:3(5Z,8Z,14Z)-O(11S,12R)); PC(22:5(7Z,10Z,13Z,16Z,19Z)/20:3(6,8,11)-OH(5)); PC(22:5(7Z,10Z,13Z,16Z,19Z)/20:3(8Z,11Z,14Z)-2OH(5,6)); PC(22:5(7Z,10Z,13Z,16Z,19Z)/20:3(8Z,11Z,14Z)-O(5,6)); PC(22:5(7Z,10Z,13Z,16Z,19Z)/20:4(5E,8Z,12Z,14Z)-OH(11R)); PC(22:5(7Z,10Z,13Z,16Z,19Z)/20:4(5Z,7E,11Z,14Z)-OH(9)); PC(22:5(7Z,10Z,13Z,16Z,19Z)/20:4(5Z,8Z,10E,14Z)-OH(12S)); PC(22:5(7Z,10Z,13Z,16Z,19Z)/20:4(5Z,8Z,11Z,13E)+=O(15)); PC(22:5(7Z,10Z,13Z,16Z,19Z)/20:4(5Z,8Z,11Z,13E)-OH(15S)); PC(22:5(7Z,10Z,13Z,16Z,19Z)/20:4(5Z,8Z,11Z,14Z)-OH(16R)); PC(22:5(7Z,10Z,13Z,16Z,19Z)/20:4(5Z,8Z,11Z,14Z)-OH(17)); PC(22:5(7Z,10Z,13Z,16Z,19Z)/20:4(5Z,8Z,11Z,14Z)-OH(18R)); PC(22:5(7Z,10Z,13Z,16Z,19Z)/20:4(5Z,8Z,11Z,14Z)-OH(19S)); PC(22:5(7Z,10Z,13Z,16Z,19Z)/20:4(5Z,8Z,11Z,14Z)-OH(20)); PC(22:5(7Z,10Z,13Z,16Z,19Z)/20:4(6E,8Z,11Z,13E)-2OH(5S,15S)); PC(22:5(7Z,10Z,13Z,16Z,19Z)/20:4(6E,8Z,11Z,14Z)+=O(5)); PC(22:5(7Z,10Z,13Z,16Z,19Z)/20:4(6E,8Z,11Z,14Z)-OH(5S)); PC(22:5(7Z,10Z,13Z,16Z,19Z)/20:4(6Z,8E,10E,14Z)-2OH(5S,12R)); PC(22:5(7Z,10Z,13Z,16Z,19Z)/20:4(7E,9E,11Z,13E)-3OH(5S,6R,15S)); PC(22:5(7Z,10Z,13Z,16Z,19Z)/20:4(8Z,11Z,14Z,17Z)-2OH(5S,6R)); PC(22:5(7Z,10Z,13Z,16Z,19Z)/20:5(5Z,8Z,10E,14Z,17Z)-OH(12)); PC(22:5(7Z,10Z,13Z,16Z,19Z)/20:5(5Z,8Z,11Z,14Z,16E)-OH(18)); PC(22:5(7Z,10Z,13Z,16Z,19Z)/20:5(5Z,8Z,11Z,14Z,16E)-OH(18R)); PC(22:5(7Z,10Z,13Z,16Z,19Z)/20:5(6E,8Z,11Z,14Z,17Z)-OH(5)); PC(22:5(7Z,10Z,13Z,16Z,19Z)/20:5(7Z,9Z,11E,13E,17Z)-3OH(5,6,15)); PC(22:5(7Z,10Z,13Z,16Z,19Z)/22:5(4Z,7Z,10Z,13Z,19Z)-O(16,17)); PC(22:5(7Z,10Z,13Z,16Z,19Z)/22:6(4Z,7Z,10Z,12E,16Z,19Z)-OH(14)); PC(22:5(7Z,10Z,13Z,16Z,19Z)/22:6(4Z,7Z,10Z,13E,15E,19Z)-OH(17)); PC(22:5(7Z,10Z,13Z,16Z,19Z)/22:6(4Z,7Z,11E,13Z,15E,19Z)-2OH(10S,17)); PC(22:5(7Z,10Z,13Z,16Z,19Z)/22:6(4Z,8Z,10Z,13Z,16Z,19Z)-OH(7)); PC(22:5(7Z,10Z,13Z,16Z,19Z)/22:6(5Z,7Z,10Z,13Z,16Z,19Z)-OH(4)); PC(22:5(7Z,10Z,13Z,16Z,19Z)/22:6(5Z,8E,10Z,13Z,15E,19Z)-2OH(7S, 17S)); PC(22:5(7Z,10Z,13Z,16Z,19Z)/5-iso PGF2VI); PC(22:5(7Z,10Z,13Z,16Z,19Z)/6 keto-PGF1alpha); PC(22:5(7Z,10Z,13Z,16Z,19Z)/LTE4); PC(22:5(7Z,10Z,13Z,16Z,19Z)/PGD1); PC(22:5(7Z,10Z,13Z,16Z,19Z)/PGD2); PC(22:5(7Z,10Z,13Z,16Z,19Z)/PGE1); PC(22:5(7Z,10Z,13Z,16Z,19Z)/PGE2); PC(22:5(7Z,10Z,13Z,16Z,19Z)/PGF1alpha); PC(22:5(7Z,10Z,13Z,16Z,19Z)/PGF2alpha); PC(22:5(7Z,10Z,13Z,16Z,19Z)/PGJ2); PC(22:5(7Z,10Z,13Z,16Z,19Z)/TXB2); PC(22:6(4Z,7Z,10Z,12E,16Z,19Z)-OH(14)/14:0); PC(22:6(4Z,7Z,10Z,12E,16Z,19Z)-OH(14)/14:1(9Z)); PC(22:6(4Z,7Z,10Z,12E,16Z,19Z)-OH(14)/15:0); PC(22:6(4Z,7Z,10Z,12E,16Z,19Z)-OH(14)/16:0); PC(22:6(4Z,7Z,10Z,12E,16Z,19Z)-OH(14)/16:1(9Z)); PC(22:6(4Z,7Z,10Z,12E,16Z,19Z)-OH(14)/17:0); PC(22:6(4Z,7Z,10Z,12E,16Z,19Z)-OH(14)/18:0); PC(22:6(4Z,7Z,10Z,12E,16Z,19Z)-OH(14)/18:1(11Z)); PC(22:6(4Z,7Z,10Z,12E,16Z,19Z)-OH(14)/18:1(9Z)); PC(22:6(4Z,7Z,10Z,12E,16Z,19Z)-OH(14)/18:2(9Z,12Z)); PC(22:6(4Z,7Z,10Z,12E,16Z,19Z)-OH(14)/18:3(6Z,9Z,12Z)); PC(22:6(4Z,7Z,10Z,12E,16Z,19Z)-OH(14)/18:3(9Z,12Z,15Z)); PC(22:6(4Z,7Z,10Z,12E,16Z,19Z)-OH(14)/18:4(6Z,9Z,12Z,15Z)); PC(22:6(4Z,7Z,10Z,12E,16Z,19Z)-OH(14)/20:0); PC(22:6(4Z,7Z,10Z,12E,16Z,19Z)-OH(14)/20:1(11Z)); PC(22:6(4Z,7Z,10Z,12E,16Z,19Z)-OH(14)/20:2(11Z,14Z)); PC(22:6(4Z,7Z,10Z,12E,16Z,19Z)-OH(14)/20:3(5Z,8Z,11Z)); PC(22:6(4Z,7Z,10Z,12E,16Z,19Z)-OH(14)/20:3(8Z,11Z,14Z)); PC(22:6(4Z,7Z,10Z,12E,16Z,19Z)-OH(14)/20:4(5Z,8Z,11Z,14Z)); PC(22:6(4Z,7Z,10Z,12E,16Z,19Z)-OH(14)/20:4(8Z,11Z,14Z,17Z)); PC(22:6(4Z,7Z,10Z,12E,16Z,19Z)-OH(14)/20:5(5Z,8Z,11Z,14Z,17Z)); PC(22:6(4Z,7Z,10Z,12E,16Z,19Z)-OH(14)/22:0); PC(22:6(4Z,7Z,10Z,12E,16Z,19Z)-OH(14)/22:1(13Z)); PC(22:6(4Z,7Z,10Z,12E,16Z,19Z)-OH(14)/22:2(13Z,16Z)); PC(22:6(4Z,7Z,10Z,12E,16Z,19Z)-OH(14)/22:3(10Z,13Z,16Z)); PC(22:6(4Z,7Z,10Z,12E,16Z,19Z)-OH(14)/22:4(7Z,10Z,13Z,16Z)); PC(22:6(4Z,7Z,10Z,12E,16Z,19Z)-OH(14)/22:5(4Z,7Z,10Z,13Z,16Z)); PC(22:6(4Z,7Z,10Z,12E,16Z,19Z)-OH(14)/22:5(7Z,10Z,13Z,16Z,19Z)); PC(22:6(4Z,7Z,10Z,12E,16Z,19Z)-OH(14)/22:6(4Z,7Z,10Z,13Z,16Z,19Z)); PC(22:6(4Z,7Z,10Z,12E,16Z,19Z)-OH(14)/24:0); PC(22:6(4Z,7Z,10Z,12E,16Z,19Z)-OH(14)/24:1(15Z)); PC(22:6(4Z,7Z,10Z,12E,16Z,19Z)-OH(14)/2:0); PC(22:6(4Z,7Z,10Z,12E,16Z,19Z)-OH(14)/DiMe(11,3)); PC(22:6(4Z,7Z,10Z,12E,16Z,19Z)-OH(14)/DiMe(13,5)); PC(22:6(4Z,7Z,10Z,12E,16Z,19Z)-OH(14)/DiMe(9,3)); PC(22:6(4Z,7Z,10Z,12E,16Z,19Z)-OH(14)/DiMe(9,5)); PC(22:6(4Z,7Z,10Z,12E,16Z,19Z)-OH(14)/P-16:0); PC(22:6(4Z,7Z,10Z,12E,16Z,19Z)-OH(14)/P-18:0); PC(22:6(4Z,7Z,10Z,12E,16Z,19Z)-OH(14)/P-18:1(11Z)); PC(22:6(4Z,7Z,10Z,12E,16Z,19Z)-OH(14)/P-18:1(9Z)); PC(22:6(4Z,7Z,10Z,13E,15E,19Z)-OH(17)/14:0); PC(22:6(4Z,7Z,10Z,13E,15E,19Z)-OH(17)/14:1(9Z)); PC(22:6(4Z,7Z,10Z,13E,15E,19Z)-OH(17)/15:0); PC(22:6(4Z,7Z,10Z,13E,15E,19Z)-OH(17)/16:0); PC(22:6(4Z,7Z,10Z,13E,15E,19Z)-OH(17)/16:1(9Z)); PC(22:6(4Z,7Z,10Z,13E,15E,19Z)-OH(17)/17:0); PC(22:6(4Z,7Z,10Z,13E,15E,19Z)-OH(17)/18:0); PC(22:6(4Z,7Z,10Z,13E,15E,19Z)-OH(17)/18:1(11Z)); PC(22:6(4Z,7Z,10Z,13E,15E,19Z)-OH(17)/18:1(9Z)); PC(22:6(4Z,7Z,10Z,13E,15E,19Z)-OH(17)/18:2(9Z,12Z)); PC(22:6(4Z,7Z,10Z,13E,15E,19Z)-OH(17)/18:3(6Z,9Z,12Z)); PC(22:6(4Z,7Z,10Z,13E,15E,19Z)-OH(17)/18:3(9Z,12Z,15Z)); PC(22:6(4Z,7Z,10Z,13E,15E,19Z)-OH(17)/18:4(6Z,9Z,12Z,15Z)); PC(22:6(4Z,7Z,10Z,13E,15E,19Z)-OH(17)/20:0); PC(22:6(4Z,7Z,10Z,13E,15E,19Z)-OH(17)/20:1(11Z)); PC(22:6(4Z,7Z,10Z,13E,15E,19Z)-OH(17)/20:2(11Z,14Z)); PC(22:6(4Z,7Z,10Z,13E,15E,19Z)-OH(17)/20:3(5Z,8Z,11Z)); PC(22:6(4Z,7Z,10Z,13E,15E,19Z)-OH(17)/20:3(8Z,11Z,14Z)); PC(22:6(4Z,7Z,10Z,13E,15E,19Z)-OH(17)/20:4(5Z,8Z,11Z,14Z)); PC(22:6(4Z,7Z,10Z,13E,15E,19Z)-OH(17)/20:4(8Z,11Z,14Z,17Z)); PC(22:6(4Z,7Z,10Z,13E,15E,19Z)-OH(17)/20:5(5Z,8Z,11Z,14Z,17Z)); PC(22:6(4Z,7Z,10Z,13E,15E,19Z)-OH(17)/22:0); PC(22:6(4Z,7Z,10Z,13E,15E,19Z)-OH(17)/22:1(13Z)); PC(22:6(4Z,7Z,10Z,13E,15E,19Z)-OH(17)/22:2(13Z,16Z)); PC(22:6(4Z,7Z,10Z,13E,15E,19Z)-OH(17)/22:3(10Z,13Z,16Z)); PC(22:6(4Z,7Z,10Z,13E,15E,19Z)-OH(17)/22:4(7Z,10Z,13Z,16Z)); PC(22:6(4Z,7Z,10Z,13E,15E,19Z)-OH(17)/22:5(4Z,7Z,10Z,13Z,16Z)); PC(22:6(4Z,7Z,10Z,13E,15E,19Z)-OH(17)/22:5(7Z,10Z,13Z,16Z,19Z)); PC(22:6(4Z,7Z,10Z,13E,15E,19Z)-OH(17)/22:6(4Z,7Z,10Z,13Z,16Z,19Z)); PC(22:6(4Z,7Z,10Z,13E,15E,19Z)-OH(17)/24:0); PC(22:6(4Z,7Z,10Z,13E,15E,19Z)-OH(17)/24:1(15Z)); PC(22:6(4Z,7Z,10Z,13E,15E,19Z)-OH(17)/2:0); PC(22:6(4Z,7Z,10Z,13E,15E,19Z)-OH(17)/DiMe(11,3)); PC(22:6(4Z,7Z,10Z,13E,15E,19Z)-OH(17)/DiMe(11,5)); PC(22:6(4Z,7Z,10Z,13E,15E,19Z)-OH(17)/DiMe(13,5)); PC(22:6(4Z,7Z,10Z,13E,15E,19Z)-OH(17)/DiMe(9,3)); PC(22:6(4Z,7Z,10Z,13E,15E,19Z)-OH(17)/DiMe(9,5)); PC(22:6(4Z,7Z,10Z,13E,15E,19Z)-OH(17)/P-16:0); PC(22:6(4Z,7Z,10Z,13E,15E,19Z)-OH(17)/P-18:0); PC(22:6(4Z,7Z,10Z,13E,15E,19Z)-OH(17)/P-18:1(11Z)); PC(22:6(4Z,7Z,10Z,13E,15E,19Z)-OH(17)/P-18:1(9Z)); PC(22:6(4Z,7Z,10Z,13Z,16Z,19Z)/18:1(12Z)-2OH(9,10)); PC(22:6(4Z,7Z,10Z,13Z,16Z,19Z)/18:1(12Z)-O(9S,10R)); PC(22:6(4Z,7Z,10Z,13Z,16Z,19Z)/18:1(9Z)-O(12,13)); PC(22:6(4Z,7Z,10Z,13Z,16Z,19Z)/18:2(10E,12Z)+=O(9)); PC(22:6(4Z,7Z,10Z,13Z,16Z,19Z)/18:2(9Z,11E)+=O(13)); PC(22:6(4Z,7Z,10Z,13Z,16Z,19Z)/18:3(10,12,15)-OH(9)); PC(22:6(4Z,7Z,10Z,13Z,16Z,19Z)/18:3(9,11,15)-OH(13)); PC(22:6(4Z,7Z,10Z,13Z,16Z,19Z)/20:3(5Z,11Z,14Z)-O(8,9)); PC(22:6(4Z,7Z,10Z,13Z,16Z,19Z)/20:3(5Z,8Z,11Z)-O(14R,15S)); PC(22:6(4Z,7Z,10Z,13Z,16Z,19Z)/20:3(5Z,8Z,14Z)-O(11S,12R)); PC(22:6(4Z,7Z,10Z,13Z,16Z,19Z)/20:3(6,8,11)-OH(5)); PC(22:6(4Z,7Z,10Z,13Z,16Z,19Z)/20:3(8Z,11Z,14Z)-2OH(5,6)); PC(22:6(4Z,7Z,10Z,13Z,16Z,19Z)/20:3(8Z,11Z,14Z)-O(5,6)); PC(22:6(4Z,7Z,10Z,13Z,16Z,19Z)/20:4(5E,8Z,12Z,14Z)-OH(11R)); PC(22:6(4Z,7Z,10Z,13Z,16Z,19Z)/20:4(5Z,7E,11Z,14Z)-OH(9)); PC(22:6(4Z,7Z,10Z,13Z,16Z,19Z)/20:4(5Z,8Z,10E,14Z)-OH(12S)); PC(22:6(4Z,7Z,10Z,13Z,16Z,19Z)/20:4(5Z,8Z,11Z,13E)+=O(15)); PC(22:6(4Z,7Z,10Z,13Z,16Z,19Z)/20:4(5Z,8Z,11Z,13E)-OH(15S)); PC(22:6(4Z,7Z,10Z,13Z,16Z,19Z)/20:4(5Z,8Z,11Z,14Z)-OH(16R)); PC(22:6(4Z,7Z,10Z,13Z,16Z,19Z)/20:4(5Z,8Z,11Z,14Z)-OH(17)); PC(22:6(4Z,7Z,10Z,13Z,16Z,19Z)/20:4(5Z,8Z,11Z,14Z)-OH(18R)); PC(22:6(4Z,7Z,10Z,13Z,16Z,19Z)/20:4(5Z,8Z,11Z,14Z)-OH(19S)); PC(22:6(4Z,7Z,10Z,13Z,16Z,19Z)/20:4(5Z,8Z,11Z,14Z)-OH(20)); PC(22:6(4Z,7Z,10Z,13Z,16Z,19Z)/20:4(6E,8Z,11Z,13E)-2OH(5S,15S)); PC(22:6(4Z,7Z,10Z,13Z,16Z,19Z)/20:4(6E,8Z,11Z,14Z)+=O(5)); PC(22:6(4Z,7Z,10Z,13Z,16Z,19Z)/20:4(6E,8Z,11Z,14Z)-OH(5S)); PC(22:6(4Z,7Z,10Z,13Z,16Z,19Z)/20:4(6Z,8E,10E,14Z)-2OH(5S,12R)); PC(22:6(4Z,7Z,10Z,13Z,16Z,19Z)/20:4(7E,9E,11Z,13E)-3OH(5S,6R,15S)); PC(22:6(4Z,7Z,10Z,13Z,16Z,19Z)/20:4(8Z,11Z,14Z,17Z)-2OH(5S,6R)); PC(22:6(4Z,7Z,10Z,13Z,16Z,19Z)/20:5(5Z,8Z,10E,14Z,17Z)-OH(12)); PC(22:6(4Z,7Z,10Z,13Z,16Z,19Z)/20:5(5Z,8Z,11Z,14Z,16E)-OH(18)); PC(22:6(4Z,7Z,10Z,13Z,16Z,19Z)/20:5(5Z,8Z,11Z,14Z,16E)-OH(18R)); PC(22:6(4Z,7Z,10Z,13Z,16Z,19Z)/20:5(6E,8Z,11Z,14Z,17Z)-OH(5)); PC(22:6(4Z,7Z,10Z,13Z,16Z,19Z)/20:5(7Z,9Z,11E,13E,17Z)-3OH(5,6,15)); PC(22:6(4Z,7Z,10Z,13Z,16Z,19Z)/22:5(4Z,7Z,10Z,13Z,19Z)-O(16,17)); PC(22:6(4Z,7Z,10Z,13Z,16Z,19Z)/22:6(4Z,7Z,10Z,12E,16Z,19Z)-OH(14)); PC(22:6(4Z,7Z,10Z,13Z,16Z,19Z)/22:6(4Z,7Z,10Z,13E,15E,19Z)-OH(17)); PC(22:6(4Z,7Z,10Z,13Z,16Z,19Z)/22:6(4Z,7Z,11E,13Z,15E,19Z)-2OH(10S,17)); PC(22:6(4Z,7Z,10Z,13Z,16Z,19Z)/22:6(4Z,8Z,10Z,13Z,16Z,19Z)-OH(7)); PC(22:6(4Z,7Z,10Z,13Z,16Z,19Z)/22:6(5Z,7Z,10Z,13Z,16Z,19Z)-OH(4)); PC(22:6(4Z,7Z,10Z,13Z,16Z,19Z)/22:6(5Z,8E,10Z,13Z,15E,19Z)-2OH(7S, 17S)); PC(22:6(4Z,7Z,10Z,13Z,16Z,19Z)/5-iso PGF2VI); PC(22:6(4Z,7Z,10Z,13Z,16Z,19Z)/6 keto-PGF1alpha); PC(22:6(4Z,7Z,10Z,13Z,16Z,19Z)/LTE4); PC(22:6(4Z,7Z,10Z,13Z,16Z,19Z)/PGD1); PC(22:6(4Z,7Z,10Z,13Z,16Z,19Z)/PGD2); PC(22:6(4Z,7Z,10Z,13Z,16Z,19Z)/PGE1); PC(22:6(4Z,7Z,10Z,13Z,16Z,19Z)/PGE2); PC(22:6(4Z,7Z,10Z,13Z,16Z,19Z)/PGF1alpha); PC(22:6(4Z,7Z,10Z,13Z,16Z,19Z)/PGF2alpha); PC(22:6(4Z,7Z,10Z,13Z,16Z,19Z)/PGJ2); PC(22:6(4Z,7Z,10Z,13Z,16Z,19Z)/TXB2); PC(22:6(4Z,7Z,11E,13Z,15E,19Z)-2OH(10S,17)/14:0); PC(22:6(4Z,7Z,11E,13Z,15E,19Z)-2OH(10S,17)/14:1(9Z)); PC(22:6(4Z,7Z,11E,13Z,15E,19Z)-2OH(10S,17)/15:0); PC(22:6(4Z,7Z,11E,13Z,15E,19Z)-2OH(10S,17)/16:0); PC(22:6(4Z,7Z,11E,13Z,15E,19Z)-2OH(10S,17)/16:1(9Z)); PC(22:6(4Z,7Z,11E,13Z,15E,19Z)-2OH(10S,17)/17:0); PC(22:6(4Z,7Z,11E,13Z,15E,19Z)-2OH(10S,17)/18:0); PC(22:6(4Z,7Z,11E,13Z,15E,19Z)-2OH(10S,17)/18:1(11Z)); PC(22:6(4Z,7Z,11E,13Z,15E,19Z)-2OH(10S,17)/18:1(9Z)); PC(22:6(4Z,7Z,11E,13Z,15E,19Z)-2OH(10S,17)/18:2(9Z,12Z)); PC(22:6(4Z,7Z,11E,13Z,15E,19Z)-2OH(10S,17)/18:3(6Z,9Z,12Z)); PC(22:6(4Z,7Z,11E,13Z,15E,19Z)-2OH(10S,17)/18:3(9Z,12Z,15Z)); PC(22:6(4Z,7Z,11E,13Z,15E,19Z)-2OH(10S,17)/18:4(6Z,9Z,12Z,15Z)); PC(22:6(4Z,7Z,11E,13Z,15E,19Z)-2OH(10S,17)/20:0); PC(22:6(4Z,7Z,11E,13Z,15E,19Z)-2OH(10S,17)/20:1(11Z)); PC(22:6(4Z,7Z,11E,13Z,15E,19Z)-2OH(10S,17)/20:2(11Z,14Z)); PC(22:6(4Z,7Z,11E,13Z,15E,19Z)-2OH(10S,17)/20:3(5Z,8Z,11Z)); PC(22:6(4Z,7Z,11E,13Z,15E,19Z)-2OH(10S,17)/20:3(8Z,11Z,14Z)); PC(22:6(4Z,7Z,11E,13Z,15E,19Z)-2OH(10S,17)/20:4(5Z,8Z,11Z,14Z)); PC(22:6(4Z,7Z,11E,13Z,15E,19Z)-2OH(10S,17)/20:4(8Z,11Z,14Z,17Z)); PC(22:6(4Z,7Z,11E,13Z,15E,19Z)-2OH(10S,17)/20:5(5Z,8Z,11Z,14Z,17Z)); PC(22:6(4Z,7Z,11E,13Z,15E,19Z)-2OH(10S,17)/22:0); PC(22:6(4Z,7Z,11E,13Z,15E,19Z)-2OH(10S,17)/22:1(13Z)); PC(22:6(4Z,7Z,11E,13Z,15E,19Z)-2OH(10S,17)/22:2(13Z,16Z)); PC(22:6(4Z,7Z,11E,13Z,15E,19Z)-2OH(10S,17)/22:3(10Z,13Z,16Z)); PC(22:6(4Z,7Z,11E,13Z,15E,19Z)-2OH(10S,17)/22:4(7Z,10Z,13Z,16Z)); PC(22:6(4Z,7Z,11E,13Z,15E,19Z)-2OH(10S,17)/22:5(4Z,7Z,10Z,13Z,16Z)); PC(22:6(4Z,7Z,11E,13Z,15E,19Z)-2OH(10S,17)/22:5(7Z,10Z,13Z,16Z,19Z)); PC(22:6(4Z,7Z,11E,13Z,15E,19Z)-2OH(10S,17)/22:6(4Z,7Z,10Z,13Z,16Z,19Z)); PC(22:6(4Z,7Z,11E,13Z,15E,19Z)-2OH(10S,17)/24:0); PC(22:6(4Z,7Z,11E,13Z,15E,19Z)-2OH(10S,17)/24:1(15Z)); PC(22:6(4Z,7Z,11E,13Z,15E,19Z)-2OH(10S,17)/2:0); PC(22:6(4Z,7Z,11E,13Z,15E,19Z)-2OH(10S,17)/DiMe(11,3)); PC(22:6(4Z,7Z,11E,13Z,15E,19Z)-2OH(10S,17)/DiMe(11,5)); PC(22:6(4Z,7Z,11E,13Z,15E,19Z)-2OH(10S,17)/DiMe(13,5)); PC(22:6(4Z,7Z,11E,13Z,15E,19Z)-2OH(10S,17)/DiMe(9,3)); PC(22:6(4Z,7Z,11E,13Z,15E,19Z)-2OH(10S,17)/DiMe(9,5)); PC(22:6(4Z,7Z,11E,13Z,15E,19Z)-2OH(10S,17)/P-16:0); PC(22:6(4Z,7Z,11E,13Z,15E,19Z)-2OH(10S,17)/P-18:0); PC(22:6(4Z,7Z,11E,13Z,15E,19Z)-2OH(10S,17)/P-18:1(11Z)); PC(22:6(4Z,7Z,11E,13Z,15E,19Z)-2OH(10S,17)/P-18:1(9Z)); PC(22:6(4Z,8Z,10Z,13Z,16Z,19Z)-OH(7)/14:0); PC(22:6(4Z,8Z,10Z,13Z,16Z,19Z)-OH(7)/14:1(9Z)); PC(22:6(4Z,8Z,10Z,13Z,16Z,19Z)-OH(7)/15:0); PC(22:6(4Z,8Z,10Z,13Z,16Z,19Z)-OH(7)/16:0); PC(22:6(4Z,8Z,10Z,13Z,16Z,19Z)-OH(7)/16:1(9Z)); PC(22:6(4Z,8Z,10Z,13Z,16Z,19Z)-OH(7)/17:0); PC(22:6(4Z,8Z,10Z,13Z,16Z,19Z)-OH(7)/18:0); PC(22:6(4Z,8Z,10Z,13Z,16Z,19Z)-OH(7)/18:1(11Z)); PC(22:6(4Z,8Z,10Z,13Z,16Z,19Z)-OH(7)/18:1(9Z)); PC(22:6(4Z,8Z,10Z,13Z,16Z,19Z)-OH(7)/18:2(9Z,12Z)); PC(22:6(4Z,8Z,10Z,13Z,16Z,19Z)-OH(7)/18:3(6Z,9Z,12Z)); PC(22:6(4Z,8Z,10Z,13Z,16Z,19Z)-OH(7)/18:3(9Z,12Z,15Z)); PC(22:6(4Z,8Z,10Z,13Z,16Z,19Z)-OH(7)/18:4(6Z,9Z,12Z,15Z)); PC(22:6(4Z,8Z,10Z,13Z,16Z,19Z)-OH(7)/20:0); PC(22:6(4Z,8Z,10Z,13Z,16Z,19Z)-OH(7)/20:1(11Z)); PC(22:6(4Z,8Z,10Z,13Z,16Z,19Z)-OH(7)/20:2(11Z,14Z)); PC(22:6(4Z,8Z,10Z,13Z,16Z,19Z)-OH(7)/20:3(5Z,8Z,11Z)); PC(22:6(4Z,8Z,10Z,13Z,16Z,19Z)-OH(7)/20:3(8Z,11Z,14Z)); PC(22:6(4Z,8Z,10Z,13Z,16Z,19Z)-OH(7)/20:4(5Z,8Z,11Z,14Z)); PC(22:6(4Z,8Z,10Z,13Z,16Z,19Z)-OH(7)/20:4(8Z,11Z,14Z,17Z)); PC(22:6(4Z,8Z,10Z,13Z,16Z,19Z)-OH(7)/20:5(5Z,8Z,11Z,14Z,17Z)); PC(22:6(4Z,8Z,10Z,13Z,16Z,19Z)-OH(7)/22:0); PC(22:6(4Z,8Z,10Z,13Z,16Z,19Z)-OH(7)/22:1(13Z)); PC(22:6(4Z,8Z,10Z,13Z,16Z,19Z)-OH(7)/22:2(13Z,16Z)); PC(22:6(4Z,8Z,10Z,13Z,16Z,19Z)-OH(7)/22:3(10Z,13Z,16Z)); PC(22:6(4Z,8Z,10Z,13Z,16Z,19Z)-OH(7)/22:4(7Z,10Z,13Z,16Z)); PC(22:6(4Z,8Z,10Z,13Z,16Z,19Z)-OH(7)/22:5(4Z,7Z,10Z,13Z,16Z)); PC(22:6(4Z,8Z,10Z,13Z,16Z,19Z)-OH(7)/22:5(7Z,10Z,13Z,16Z,19Z)); PC(22:6(4Z,8Z,10Z,13Z,16Z,19Z)-OH(7)/22:6(4Z,7Z,10Z,13Z,16Z,19Z)); PC(22:6(4Z,8Z,10Z,13Z,16Z,19Z)-OH(7)/24:0); PC(22:6(4Z,8Z,10Z,13Z,16Z,19Z)-OH(7)/24:1(15Z)); PC(22:6(4Z,8Z,10Z,13Z,16Z,19Z)-OH(7)/2:0); PC(22:6(4Z,8Z,10Z,13Z,16Z,19Z)-OH(7)/DiMe(11,3)); PC(22:6(4Z,8Z,10Z,13Z,16Z,19Z)-OH(7)/DiMe(11,5)); PC(22:6(4Z,8Z,10Z,13Z,16Z,19Z)-OH(7)/DiMe(13,5)); PC(22:6(4Z,8Z,10Z,13Z,16Z,19Z)-OH(7)/DiMe(9,3)); PC(22:6(4Z,8Z,10Z,13Z,16Z,19Z)-OH(7)/DiMe(9,5)); PC(22:6(4Z,8Z,10Z,13Z,16Z,19Z)-OH(7)/P-16:0); PC(22:6(4Z,8Z,10Z,13Z,16Z,19Z)-OH(7)/P-18:0); PC(22:6(4Z,8Z,10Z,13Z,16Z,19Z)-OH(7)/P-18:1(11Z)); PC(22:6(4Z,8Z,10Z,13Z,16Z,19Z)-OH(7)/P-18:1(9Z)); PC(22:6(5Z,7Z,10Z,13Z,16Z,19Z)-OH(4)/14:0); PC(22:6(5Z,7Z,10Z,13Z,16Z,19Z)-OH(4)/14:1(9Z)); PC(22:6(5Z,7Z,10Z,13Z,16Z,19Z)-OH(4)/15:0); PC(22:6(5Z,7Z,10Z,13Z,16Z,19Z)-OH(4)/16:0); PC(22:6(5Z,7Z,10Z,13Z,16Z,19Z)-OH(4)/16:1(9Z)); PC(22:6(5Z,7Z,10Z,13Z,16Z,19Z)-OH(4)/17:0); PC(22:6(5Z,7Z,10Z,13Z,16Z,19Z)-OH(4)/18:0); PC(22:6(5Z,7Z,10Z,13Z,16Z,19Z)-OH(4)/18:1(11Z)); PC(22:6(5Z,7Z,10Z,13Z,16Z,19Z)-OH(4)/18:1(9Z)); PC(22:6(5Z,7Z,10Z,13Z,16Z,19Z)-OH(4)/18:2(9Z,12Z)); PC(22:6(5Z,7Z,10Z,13Z,16Z,19Z)-OH(4)/18:3(6Z,9Z,12Z)); PC(22:6(5Z,7Z,10Z,13Z,16Z,19Z)-OH(4)/18:3(9Z,12Z,15Z)); PC(22:6(5Z,7Z,10Z,13Z,16Z,19Z)-OH(4)/18:4(6Z,9Z,12Z,15Z)); PC(22:6(5Z,7Z,10Z,13Z,16Z,19Z)-OH(4)/20:0); PC(22:6(5Z,7Z,10Z,13Z,16Z,19Z)-OH(4)/20:1(11Z)); PC(22:6(5Z,7Z,10Z,13Z,16Z,19Z)-OH(4)/20:2(11Z,14Z)); PC(22:6(5Z,7Z,10Z,13Z,16Z,19Z)-OH(4)/20:3(5Z,8Z,11Z)); PC(22:6(5Z,7Z,10Z,13Z,16Z,19Z)-OH(4)/20:3(8Z,11Z,14Z)); PC(22:6(5Z,7Z,10Z,13Z,16Z,19Z)-OH(4)/20:4(5Z,8Z,11Z,14Z)); PC(22:6(5Z,7Z,10Z,13Z,16Z,19Z)-OH(4)/20:4(8Z,11Z,14Z,17Z)); PC(22:6(5Z,7Z,10Z,13Z,16Z,19Z)-OH(4)/20:5(5Z,8Z,11Z,14Z,17Z)); PC(22:6(5Z,7Z,10Z,13Z,16Z,19Z)-OH(4)/22:0); PC(22:6(5Z,7Z,10Z,13Z,16Z,19Z)-OH(4)/22:1(13Z)); PC(22:6(5Z,7Z,10Z,13Z,16Z,19Z)-OH(4)/22:2(13Z,16Z)); PC(22:6(5Z,7Z,10Z,13Z,16Z,19Z)-OH(4)/22:3(10Z,13Z,16Z)); PC(22:6(5Z,7Z,10Z,13Z,16Z,19Z)-OH(4)/22:4(7Z,10Z,13Z,16Z)); PC(22:6(5Z,7Z,10Z,13Z,16Z,19Z)-OH(4)/22:5(4Z,7Z,10Z,13Z,16Z)); PC(22:6(5Z,7Z,10Z,13Z,16Z,19Z)-OH(4)/22:5(7Z,10Z,13Z,16Z,19Z)); PC(22:6(5Z,7Z,10Z,13Z,16Z,19Z)-OH(4)/22:6(4Z,7Z,10Z,13Z,16Z,19Z)); PC(22:6(5Z,7Z,10Z,13Z,16Z,19Z)-OH(4)/24:0); PC(22:6(5Z,7Z,10Z,13Z,16Z,19Z)-OH(4)/24:1(15Z)); PC(22:6(5Z,7Z,10Z,13Z,16Z,19Z)-OH(4)/2:0); PC(22:6(5Z,7Z,10Z,13Z,16Z,19Z)-OH(4)/DiMe(11,3)); PC(22:6(5Z,7Z,10Z,13Z,16Z,19Z)-OH(4)/DiMe(11,5)); PC(22:6(5Z,7Z,10Z,13Z,16Z,19Z)-OH(4)/DiMe(13,5)); PC(22:6(5Z,7Z,10Z,13Z,16Z,19Z)-OH(4)/DiMe(9,3)); PC(22:6(5Z,7Z,10Z,13Z,16Z,19Z)-OH(4)/DiMe(9,5)); PC(22:6(5Z,7Z,10Z,13Z,16Z,19Z)-OH(4)/P-16:0); PC(22:6(5Z,7Z,10Z,13Z,16Z,19Z)-OH(4)/P-18:0); PC(22:6(5Z,7Z,10Z,13Z,16Z,19Z)-OH(4)/P-18:1(11Z)); PC(22:6(5Z,7Z,10Z,13Z,16Z,19Z)-OH(4)/P-18:1(9Z)); PC(22:6(5Z,8E,10Z,13Z,15E,19Z)-2OH(7S, 17S)/14:0); PC(22:6(5Z,8E,10Z,13Z,15E,19Z)-2OH(7S, 17S)/14:1(9Z)); PC(22:6(5Z,8E,10Z,13Z,15E,19Z)-2OH(7S, 17S)/15:0); PC(22:6(5Z,8E,10Z,13Z,15E,19Z)-2OH(7S, 17S)/16:0); PC(22:6(5Z,8E,10Z,13Z,15E,19Z)-2OH(7S, 17S)/16:1(9Z)); PC(22:6(5Z,8E,10Z,13Z,15E,19Z)-2OH(7S, 17S)/17:0); PC(22:6(5Z,8E,10Z,13Z,15E,19Z)-2OH(7S, 17S)/18:0); PC(22:6(5Z,8E,10Z,13Z,15E,19Z)-2OH(7S, 17S)/18:1(11Z))